filtered-Reactions.tbl (DriesClose/Validation-PaRMMoSaHN): L-valine degradation III (oxidative Stickland reaction)
Organism: an organism or community that the file does not name
3 reactions and 1 gene.

reaction | equation | compartment | EC | gene rule | PMID
L-Leucine:2-oxoglutarate aminotransferase | 2-Oxoglutarate + L-Leucine <=> L-Glutamate + 4MOP | cytosol | 2.6.1.42 | KMAKEL_03075 | -
L-Valine:2-oxoglutarate aminotransferase | 2-Oxoglutarate + L-Valine <=> L-Glutamate + 3-Methyl-2-oxobutanoate | cytosol | 2.6.1.42 | KMAKEL_03075 | -
L-Isoleucine:2-oxoglutarate aminotransferase | 2-Oxoglutarate + L-Isoleucine <=> L-Glutamate + 3MOP | cytosol | 2.6.1.42 | KMAKEL_03075 | -